Path2Models BMID000000141916: Aminoacyl-tRNA biosynthesis
Organism: Neisseria meningitidis serogroup A / serotype 4A (strain Z2491)
25 reactions and 49 genes.
The model assigns no subsystems; reactions are grouped by the KEGG pathway of their KEGG reaction, so a group may be only a fragment of its pathway. Arrows are two-way because the pipeline did not curate directions.

- (6S)-5,6,7,8-tetrahydrofolate + N-formylmethionyl-tRNA(fMet) <-> 10-formyltetrahydrofolate(2-) + Met-tRNA(Met) in the intracellular. 10-Formyltetrahydrofolate:L-methionyl-tRNA N-formyltransferase (EC 2.1.2.9), encoded by NMA0163.
- H(+) + diphosphate(3-) + AMP + Met-tRNA(Met) <-> ATP + L-methionine zwitterion + tRNA(Met) in the intracellular. L-Methionine:tRNAMet ligase (AMP-forming) (EC 6.1.1.10), encoded by NMA0275 or MetaCyc_GI3Q_268_MONOMER.
- H(+) + ATP + L-cysteine zwitterion + tRNA(Cys) <-> diphosphate(3-) + AMP + L-cysteinyl-tRNA(Cys) in the intracellular. L-Cysteine:tRNA(Cys) ligase (AMP-forming) (EC 6.1.1.16), encoded by NMA0347 or MetaCyc_GI3Q_333_MONOMER.
- ATP + L-glutamate + tRNA(Glu) <-> diphosphate(3-) + AMP + L-glutamyl-tRNA(Glu) in the intracellular. L-glutamate:tRNA(Glu) ligase (AMP-forming) (EC 6.1.1.17, 6.1.1.24), encoded by NMA0250 or MetaCyc_GI3Q_241_MONOMER.
- H2O + ATP + L-glutamine zwitterion + L-glutamyl-tRNA(Glu) <-> 2 H(+) + ADP + L-glutamate + Gln-tRNA(Gln) + phosphate in the intracellular. Glu-tRNA(Gln):L-glutamine amido-ligase(ADP-forming) (EC 6.3.5.7), encoded by NMA1567 or NMA1568 or NMA1570 or MetaCyc_GI3Q_1426_MONOMER or MetaCyc_GI3Q_1427_MONOMER or MetaCyc_GI3Q_1429_MONOMER.
- H(+) + diphosphate(3-) + AMP + Gln-tRNA(Gln) <-> ATP + L-glutamine zwitterion + tRNA(Gln) in the intracellular. L-Glutamine:tRNA(Gln) ligase (AMP-forming) (EC 6.1.1.18), encoded by NMA1748 or MetaCyc_GI3Q_1593_MONOMER.
- H2O + ATP + L-glutamine zwitterion + L-aspartyl-tRNA(Asn) <-> 2 H(+) + ADP + L-glutamate + Asn-tRNA(Asn) + phosphate in the intracellular. Asp-tRNA(Asn):L-glutamine amido-ligase (ADP-forming) (EC 6.3.5.6), encoded by NMA1567 or NMA1568 or NMA1570.
- H(+) + diphosphate(3-) + AMP + Asn-tRNA(Asn) <-> L-asparagine zwitterion + ATP + tRNA(Asn) in the intracellular. L-Asparagine:tRNA(Asn) ligase (AMP-forming) (EC 6.1.1.22), no gene assigned.
- H(+) + ATP + tRNA(Gln) + L-glutamate <-> diphosphate(3-) + AMP + L-glutamyl-tRNA(Glu) in the intracellular. L-Glutamate:tRNA(Gln) ligase (AMP-forming) (EC 6.1.1.24), no gene assigned.
- H(+) + diphosphate(3-) + AMP + L-isoleucyl-tRNA(Ile) <-> L-isoleucine zwitterion + ATP + tRNA(Ile) in the intracellular. L-Isoleucine:tRNA(Ile) ligase (AMP-forming) (EC 6.1.1.5), encoded by NMA0622 or MetaCyc_GI3Q_585_MONOMER.
- H(+) + diphosphate(3-) + AMP + L-histidyl-tRNA(His) <-> L-histidine zwitterion + ATP + tRNA(His) in the intracellular. L-Histidine:tRNA(His) ligase (AMP-forming) (EC 6.1.1.21), encoded by NMA1065 or MetaCyc_GI3Q_982_MONOMER.
- H(+) + diphosphate(3-) + AMP + L-phenylalanyl-tRNA(Phe) <-> ATP + tRNA(Phe) + L-phenylalanine in the intracellular. L-Phenylalanine:tRNA(Ala) ligase (AMP-forming) (EC 6.1.1.20), encoded by NMA0933 or NMA0937 or MetaCyc_GI3Q_861_MONOMER or MetaCyc_GI3Q_864_MONOMER.
- 2 H(+) + diphosphate(3-) + AMP + Arg-tRNA(Arg) <-> ATP + L-argininium(1+) + tRNA(Arg) in the intracellular. L-Arginine:tRNA(Arg) ligase (AMP-forming) (EC 6.1.1.19), encoded by NMA1707 or MetaCyc_GI3Q_1552_MONOMER.
- H(+) + diphosphate(3-) + AMP + glycyl-tRNA(Gly) <-> glycine + ATP + tRNA(Gly) in the intracellular. glycine:tRNA(Gly) ligase (AMP-forming) (EC 6.1.1.14), encoded by NMA0521 or NMA0523 or MetaCyc_GI3Q_493_MONOMER or MetaCyc_GI3Q_495_MONOMER.
- ATP + L-aspartate(1-) + tRNA(Asp) <-> diphosphate(3-) + AMP + L-aspartyl-tRNA(Asn) in the intracellular. L-Aspartate:tRNA(Asp) ligase (AMP-forming) (EC 6.1.1.12, 6.1.1.23), encoded by NMA2019 or MetaCyc_GI3Q_1857_MONOMER.
- H(+) + diphosphate(3-) + AMP + L-seryl-tRNA(Ser) <-> ATP + L-serine + tRNA(Ser) in the intracellular. L-Serine:tRNA(Ser) ligase (AMP-forming) (EC 6.1.1.11), encoded by NMA1943 or MetaCyc_GI3Q_1786_MONOMER.
- H(+) + ATP + L-serine + tRNA(Sec) <-> diphosphate(3-) + AMP + L-seryl-tRNA(Sec) in the intracellular. L-serine:tRNASec ligase (AMP-forming) (EC 6.1.1.11), encoded by NMA1943 or MetaCyc_GI3Q_1786_MONOMER.
- H(+) + diphosphate(3-) + AMP + L-valyl-tRNA(Val) <-> L-valine zwitterion + ATP + tRNA(Val) in the intracellular. L-Valine:tRNAVal ligase (AMP-forming) (EC 6.1.1.9), encoded by NMA0094 or MetaCyc_GI3Q_89_MONOMER.
- H(+) + diphosphate(3-) + AMP + Ala-tRNA(Ala) <-> ATP + L-alanine zwitterion + tRNA(Ala) in the intracellular. L-Alanine:tRNA(Ala) ligase (AMP-forming) (EC 6.1.1.7), encoded by NMA1788 or MetaCyc_GI3Q_1636_MONOMER.
- H(+) + ATP + L-lysinium(1+) + MNXM95609 <-> diphosphate(3-) + AMP + L-lysyl-tRNA(Lys) in the intracellular. L-Lysine:tRNALys ligase (AMP-forming) (EC 6.1.1.6), encoded by NMA1638 or MetaCyc_GI3Q_1487_MONOMER.
- H(+) + diphosphate(3-) + AMP + Leu-tRNA(Leu) <-> L-leucine zwitterion + ATP + tRNA(Leu) in the intracellular. L-Leucine:tRNA(Leu) ligase (AMP-forming) (EC 6.1.1.4), encoded by NMA0559 or MetaCyc_GI3Q_529_MONOMER.
- H(+) + diphosphate(3-) + AMP + L-threonyl-tRNA(Thr) <-> L-threonine zwitterion + ATP + tRNA(Thr) in the intracellular. L-Threonine:tRNA(Thr) ligase (AMP-forming) (EC 6.1.1.3), encoded by NMA0929 or MetaCyc_GI3Q_857_MONOMER.
- H(+) + diphosphate(3-) + AMP + L-tryptophyl-tRNA(Trp) <-> ATP + tRNA(Trp) + L-tryptophan zwitterion in the intracellular. L-Tryptophan -tRNA(Trp) ligase (AMP-forming) (EC 6.1.1.2), encoded by NMA1682 or MetaCyc_GI3Q_1529_MONOMER.
- H(+) + diphosphate(3-) + AMP + L-tyrosyl-tRNA(Tyr) <-> ATP + L-tyrosine zwitterion + tRNA(Tyr) in the intracellular. L-Tyrosine:tRNA(Tyr) ligase (AMP-forming) (EC 6.1.1.1), encoded by NMA0620 or MetaCyc_GI3Q_583_MONOMER.
- H(+) + diphosphate(3-) + AMP + L-prolyl-tRNA(Pro) <-> L-proline + ATP + tRNA(Pro) in the intracellular. L-proline:tRNA(Pro) ligase (AMP-forming) (EC 6.1.1.15), encoded by NMA1553 or MetaCyc_GI3Q_1412_MONOMER.

Genes: NMA0163, NMA0250, MetaCyc_GI3Q_241_MONOMER, NMA0622, MetaCyc_GI3Q_585_MONOMER, NMA1065, MetaCyc_GI3Q_982_MONOMER, NMA0933, NMA0937, MetaCyc_GI3Q_861_MONOMER, MetaCyc_GI3Q_864_MONOMER, NMA1707, MetaCyc_GI3Q_1552_MONOMER, NMA1748, MetaCyc_GI3Q_1593_MONOMER, NMA0347, MetaCyc_GI3Q_333_MONOMER, NMA0521, NMA0523, MetaCyc_GI3Q_493_MONOMER, MetaCyc_GI3Q_495_MONOMER, NMA2019, MetaCyc_GI3Q_1857_MONOMER, NMA1943, MetaCyc_GI3Q_1786_MONOMER, NMA0275, MetaCyc_GI3Q_268_MONOMER, NMA0094, MetaCyc_GI3Q_89_MONOMER, NMA1788, MetaCyc_GI3Q_1636_MONOMER, NMA1638, MetaCyc_GI3Q_1487_MONOMER, NMA0559, MetaCyc_GI3Q_529_MONOMER, NMA0929, MetaCyc_GI3Q_857_MONOMER, NMA1682, MetaCyc_GI3Q_1529_MONOMER, NMA0620, MetaCyc_GI3Q_583_MONOMER, NMA1553, MetaCyc_GI3Q_1412_MONOMER, NMA1567, NMA1568, NMA1570, MetaCyc_GI3Q_1426_MONOMER, MetaCyc_GI3Q_1427_MONOMER, MetaCyc_GI3Q_1429_MONOMER